One subsystem of AGORA 1.03 Staphylococcus capitis QN1, a genome-scale metabolic model of Staphylococcus capitis QN1: 23 reactions and 22 genes.

1. Methyltransferase
   5 Methyltetrahydropteroyltri L glutamate + S-Adenosyl-L-homocysteine + H+ ⇌ S-Adenosyl-L-methionine + Tetrahydropteroyltri L glutamate  (cytosol)
   Genes: g.25284.CDS.336

2. Adenosylhomocysteinase
   S-Adenosyl-L-homocysteine + H2O ⇌ Adenosine + L-homocysteine  (cytosol)
   Genes: g.25284.CDS.1213

3. Cystathionine Beta-Synthase, EC 4.2.1.22
   L-homocysteine + L-serine → L-cystathionine + H2O  (cytosol)
   Genes: 1189311.3.peg.808

4. Cystathionine G-Lyase, EC 4.4.1.1
   L-cystathionine + H2O → 2-Oxobutanoate + L-cysteine + Ammonium  (cytosol)
   Genes: g.25284.CDS.678

5. O-succinylhomoserine lyase (elimination), reversible, EC 2.5.1.48, 4.2.99.9, 4.3.1
   H2O + O-Succinyl-L-homoserine ⇌ 2-Oxobutanoate + H+ + Ammonium + Succinate  (cytosol)
   Genes: g.25284.CDS.786

6. O-succinylhomoserine lyase reversible
   L-cysteine + O-Succinyl-L-homoserine ⇌ L-cystathionine + H+ + Succinate  (cytosol)
   Genes: 1189311.3.peg.874

7. cystathionine b-lyase, EC 4.4.1.8
   L-cystathionine + H2O → L-homocysteine + Ammonium + pyruvate  (cytosol)
   Genes: 1189311.3.peg.875

8. 5 methyltetrahydropteroyltriglutamate homocysteine S methyltransferase
   5 Methyltetrahydropteroyltri L glutamate + L-homocysteine → L-methionine + Tetrahydropteroyltri L glutamate  (cytosol)
   Genes: 1189311.3.peg.877

9. Methionine Adenosyltransferase, EC 2.5.1.6
   ATP + H2O + L-methionine → S-Adenosyl-L-methionine + phosphate + Diphosphate  (cytosol)
   Genes: g.25284.CDS.314

10. Cysteine Desulfhydrase, EC 4.4.1.1, 4.4.1.28, 4.4.1.8
   L-cysteine + H2O → Hydrogen sulfide + Ammonium + pyruvate  (cytosol)
   Genes: ((g.25284.CDS.678)) or ((g.25284.CDS.425))

11. cysteine synthase, EC 2.5.1.47, 2.5.1.65
   O-Acetyl-L-serine + Hydrogen sulfide → acetate + L-cysteine + H+  (cytosol)
   Genes: 1189311.3.peg.2371

12. cysteine synthase (Thiosulfate)
   O-Acetyl-L-serine + Reduced thioredoxin + thiosulfate(2-) ⇌ acetate + L-cysteine + H+ + Sulfite + Oxidized thioredoxin  (cytosol)
   Genes: 1189311.3.peg.2371

13. O-Acetyl-L-homoserine succinate-lyase (adding cysteine), EC 2.5.1.48
   O-Acetyl-L-homoserine + L-cysteine → acetate + L-cystathionine + H+  (cytosol)
   Genes: 1189311.3.peg.874

14. sulfite reductase (NADPH2), EC 1.8.1.2
   3 H2O + Hydrogen sulfide + 3 NADP+ ⇌ 5 H+ + 3 NADPH + Sulfite  (cytosol)
   Genes: (g.25284.CDS.1200) and (g.25284.CDS.1082)

15. O-succinylhomoserine lyase (H2S), irreversible, EC 2.5.1.-, 2.5.1.48
   Hydrogen sulfide + O-Succinyl-L-homoserine → H+ + L-homocysteine + Succinate  (cytosol)
   Genes: 1189311.3.peg.874

16. S-adenosylhomocysteine nucleosidase reversible, EC 3.2.2.9
   S-Adenosyl-L-homocysteine + H2O ⇌ Adenine + S-Ribosyl-L-homocysteine  (cytosol)
   Genes: (g.25284.CDS.901) and (g.25284.CDS.901)

17. S-ribosylhomocysteine cleavage enzyme, EC 4.4.1.21
   S-Ribosyl-L-homocysteine → 4,5-dihydroxy-2,3-pentanedione + L-homocysteine  (cytosol)
   Genes: g.25284.CDS.1319

18. homoserine O-trans-acetylase, EC 2.3.1.31
   Acetyl-CoA + L-homoserine ⇌ O-Acetyl-L-homoserine + CoA  (cytosol)
   Genes: 1189311.3.peg.940

19. 3-Mercaptolactate:NAD+ Oxidoreductase
   3-Mercaptolactate + NAD+ ⇌ H+ + 3-mercaptopyruvate + NADH  (cytosol)
   Genes: g.25284.CDS.1588

20. 3-Mercaptopyruvate Sulfurtransferase, EC 2.8.1.2
   hydrogen cyanide + 3-mercaptopyruvate → H+ + pyruvate + thiocyanate  (cytosol)
   Genes: g.25284.CDS.1891

21. RE3009C
   Phosphoadenosine phosphosulfate + Reduced thioredoxin → 2 H+ + adenosine 3,5-bismonophosphate(4-) + Sulfite + Oxidized thioredoxin  (cytosol)
   Genes: (g.25284.CDS.1445) and (g.25284.CDS.1445)

22. Serine acetyltransferase (EC 2.3.1.30)
   Acetyl-CoA + L-serine → O-Acetyl-L-serine + CoA  (cytosol)
   Genes: 1189311.3.peg.1932

23. L-Serine Ammonia-Lyase Ec:4.3.1.17
   L-serine → Ammonium + pyruvate  (cytosol)
   Genes: (g.25284.CDS.1808) and (g.25284.CDS.1620)

Genes: g.25284.CDS.336, g.25284.CDS.1213, g.25284.CDS.901, g.25284.CDS.678, g.25284.CDS.425, 1189311.3.peg.2371, 1189311.3.peg.875, 1189311.3.peg.808, 1189311.3.peg.940, g.25284.CDS.1588, g.25284.CDS.1891, g.25284.CDS.314, 1189311.3.peg.874, 1189311.3.peg.877, g.25284.CDS.1445, g.25284.CDS.1319, 1189311.3.peg.1932, g.25284.CDS.786, g.25284.CDS.1200, g.25284.CDS.1082, g.25284.CDS.1808, g.25284.CDS.1620

Subsystem: Methionine and cysteine metabolism